Membrane Lipid Metabolism in Prevotella dentalis DSM 3688
Subsystem of EMBL GEMs Prevotella dentalis DSM 3688, a genome-scale metabolic model of Prevotella dentalis DSM 3688. It holds 23 reactions and 11 genes.
The model file names no subsystems; reactions are grouped by the subsystem or pathway that their identifiers have in BiGG, VMH, KEGG or MetaCyc, so a group may be only a fragment of its pathway.

reaction | equation | compartment | EC | gene rule | PMID
Acetyl-CoA C-acyltransferase (decanoyl-CoA) (r) | 3-Oxododecanoyl-CoA + Coenzyme A → Acetyl-CoA + Decanoyl-CoA (n-C10:0CoA) | cytosol | 2.3.1.9 | - | -
Acetyl-CoA C-acyltransferase (hexanoyl-CoA) (r) | Acetyl-CoA + Hexanoyl-CoA (n-C6:0CoA) ⇌ 3-Oxooctanoyl-CoA + Coenzyme A | cytosol | 2.3.1.9 | - | -
3-hydroxyacyl-CoA dehydrogenase (3-oxooctanoyl-CoA) | 3-Oxooctanoyl-CoA + H+ + Nicotinamide adenine dinucleotide - reduced ⇌ (S)-3-Hydroxyoctanoyl-CoA + Nicotinamide adenine dinucleotide | cytosol | 1.1.1.35 | - | -
3-hydroxyacyl-CoA dehydratase (3-hydroxyoctanoyl-CoA) | (S)-3-Hydroxyoctanoyl-CoA ⇌ H2O + Trans-Oct-2-enoyl-CoA | cytosol | 4.2.1.74 | - | -
Acyl-CoA dehydrogenase (octanoyl-CoA) | Flavin adenine dinucleotide oxidized + Octanoyl-CoA (n-C8:0CoA) ⇌ Flavin adenine dinucleotide reduced + Trans-Oct-2-enoyl-CoA | cytosol | 1.3.99.3 | WP_005844575.1 | -
Acetyl-CoA carboxylase | Acetyl-CoA + ATP + Bicarbonate → ADP + H+ + Malonyl-CoA + Phosphate | cytosol | 6.4.1.2 | WP_005846140.1 and WP_005846144.1 | -
Malonyl-CoA-ACP transacylase | Acyl carrier protein + Malonyl-CoA ⇌ Coenzyme A + Malonyl-[acyl-carrier protein] | cytosol | 2.3.1.86 | WP_005847687.1 | -
Beta-ketoacyl-ACP synthase | Acetyl-ACP + H+ + Malonyl-[acyl-carrier protein] → Acyl carrier protein + Acetoacetyl-ACP + CO2 | cytosol | 2.3.1.86 | WP_005844865.1 or WP_005845351.1 or WP_005847364.1 or (WP_005845351.1 and WP_005847356.1) | -
Acetyl-CoA ACP transacylase | Acyl carrier protein + Acetyl-CoA ⇌ Acetyl-ACP + Coenzyme A | cytosol | 2.3.1.86 | WP_005844865.1 or WP_005845351.1 or WP_005847356.1 or WP_005847364.1 | -
Beta-ketoacyl-ACP synthase (2) | Acetyl-CoA + H+ + Malonyl-[acyl-carrier protein] → Acetoacetyl-ACP + CO2 + Coenzyme A | cytosol | 2.3.1.180 | WP_005844865.1 or WP_005845351.1 or WP_005847356.1 or WP_005847364.1 or (WP_005845351.1 and WP_005847356.1) | -
3-hydroxy-myristoyl-ACP synthesis | Dodecanoyl-ACP (n-C12:0ACP) + 2 H+ + Malonyl-[acyl-carrier protein] + Nicotinamide adenine dinucleotide phosphate - reduced → (R)-3-Hydroxytetradecanoyl-[acyl-carrier protein] + Acyl carrier protein + CO2 + Nicotinamide adenine dinucleotide phosphate | cytosol | - | (WP_005845351.1 and WP_005847182.1 and WP_005847356.1) or (WP_005845351.1 and WP_005847356.1 and WP_015298312.1) | -
Malonyl-ACP decarboxylase | H+ + Malonyl-[acyl-carrier protein] → Acetyl-ACP + CO2 | cytosol | 4.1.1.87 | WP_005844865.1 or WP_005845351.1 or WP_005847364.1 | -
Acyl-CoA dehydrogenase (decanoyl-CoA) | Decanoyl-CoA (n-C10:0CoA) + Flavin adenine dinucleotide oxidized ⇌ Trans-Dec-2-enoyl-CoA + Flavin adenine dinucleotide reduced | cytosol | 1.3.99.3 | WP_005844575.1 | -
Acyl-CoA dehydrogenase (butanoyl-CoA) | Butanoyl-CoA + Flavin adenine dinucleotide oxidized ⇌ Crotonoyl-CoA + Flavin adenine dinucleotide reduced | cytosol | 1.3.99.3 | WP_005844575.1 | -
Acyl-CoA dehydrogenase (hexanoyl-CoA) | Flavin adenine dinucleotide oxidized + Hexanoyl-CoA (n-C6:0CoA) ⇌ Flavin adenine dinucleotide reduced + Trans-Hex-2-enoyl-CoA | cytosol | 1.3.99.3 | WP_005844575.1 | -
Acyl-CoA dehydrogenase (tetradecanoyl-CoA) | Flavin adenine dinucleotide oxidized + Tetradecanoyl-CoA (n-C14:0CoA) ⇌ Flavin adenine dinucleotide reduced + Trans-Tetradec-2-enoyl-CoA | cytosol | 1.3.99.3 | WP_005844575.1 | -
3-cis-2-trans-enoyl-CoA isomerase | Tetradecenoyl-CoA (n-C14:1CoA) ⇌ Trans-Tetradec-2-enoyl-CoA | cytosol | 5.3.3.8 | - | -
Acyl-CoA dehydrogenase (hexadecanoyl-CoA) | Flavin adenine dinucleotide oxidized + Palmitoyl-CoA (n-C16:0CoA) ⇌ Flavin adenine dinucleotide reduced + Trans-Hexadec-2-enoyl-CoA | cytosol | 1.3.99.3 | WP_005844575.1 | -
3-cis-2-trans-enoyl-CoA isomerase | Hexadecenoyl-CoA (n-C16:1CoA) ⇌ Trans-Hexadec-2-enoyl-CoA | cytosol | 5.3.3.8 | - | -
Acyl-CoA dehydrogenase (octadecanoyl-CoA) | Flavin adenine dinucleotide oxidized + Stearoyl-CoA (n-C18:0CoA) ⇌ Flavin adenine dinucleotide reduced + Trans-Octadec-2-enoyl-CoA | cytosol | - | WP_005844575.1 | -
3-cis-2-trans-enoyl-CoA isomerase | Octadecenoyl-CoA (n-C18:1CoA) ⇌ Trans-Octadec-2-enoyl-CoA | cytosol | 5.3.3.8 | - | -
CDP-Diacylglycerol pyrophostatase (Ecoli) | H2O + 0.02 CDPdiacylglycerol (E coli) → CMP + 2 H+ + 0.02 Phosphatidate (E.coli) | cytosol | - | - | -
CDP-Diacylglycerol synthetase (Ecoli) | CTP + H+ + 0.02 Phosphatidate (E.coli) ⇌ Diphosphate + 0.02 CDPdiacylglycerol (E coli) | cytosol | - | WP_005844530.1 | -